Butanoate metabolism in Lactobacillus coleohominis 101 4 CHN
Subsystem of EMBL GEMs Lactobacillus coleohominis 101 4 CHN, a genome-scale metabolic model of Lactobacillus coleohominis 101 4 CHN. It holds 5 reactions and 2 genes.
The model file names no subsystems; reactions are grouped by the subsystem or pathway that their identifiers have in BiGG, VMH, KEGG or MetaCyc, so a group may be only a fragment of its pathway.

- NAD+ + R Acetoin → H+ + NADH + Diacetyl in the cytosol. Acetoin dehydrogenase (EC 1.1.1.303), encoded by WP_006916648.1.
- NADP+ + R Acetoin → H+ + NADPH + Diacetyl in the cytosol. Acetoin dehydrogenase, encoded by WP_006916648.1.
- ATP + Butyrate (n-C4:0) → ADP + Butanoyl phosphate in the cytosol. Butyrate kinase (EC 2.7.2.7), no gene assigned.
- Butanoyl-CoA + Phosphate ⇌ CoA + Butanoyl phosphate in the cytosol. Phosphate butyryltransferase (EC 2.3.1.19), encoded by pta [WP_006916956_1].
- CO2 + H2O ⇌ H+ + Bicarbonate in the cytosol. HCO3 equilibration reaction (EC 4.2.1.1), spontaneous (no gene).

Genes: WP_006916648.1, pta